blankName (saracardoso/Metabolic_Models): Androgen metabolism
Organism: Homo sapiens
29 reactions and 23 genes.

1. MAR01945, EC 1.14.99.9
   H+ + NADPH + O2 + pregnenolone => 17alpha-hydroxypregnenolone + H2O + NADP+  (endoplasmic reticulum)
   Genes: CYP17A1 Closed in the default model.

2. MAR01960, EC 1.14.99.-
   17alpha-hydroxypregnenolone + NADPH + O2 => acetate + dehydroepiandrosterone + H2O + NADP+  (endoplasmic reticulum)
   Genes: CYP17A1 or BCO2
   Evidence: PMID 7578007, 10049998, 7578007, 10049998 Closed in the default model.

3. MAR01968, EC 1.1.1.145
   dehydroepiandrosterone + NAD+ => 5-androstene-3,17-dione + H+ + NADH  (endoplasmic reticulum)
   Genes: HSD3B1 or HSD3B2

4. MAR01971, EC 5.3.3.1
   5-androstene-3,17-dione + H+ + NAD+ => 4-androstene-3,17-dione + NADH  (endoplasmic reticulum)
   Genes: HSD3B1 or HSD3B2
   Evidence: PMID 2243100, 9536209

5. MAR01974, EC 1.1.1.62, 1.1.1.64
   4-androstene-3,17-dione + H+ + NADPH => NADP+ + testosterone  (endoplasmic reticulum)
   Genes: HSD17B6 or HSD17B2 or HSD17B1 or HSD17B3 or HSD17B7 or HSD17B12 or AKR1C3 or HSD17B11 or HSD17B8
   Evidence: PMID 10049998 Closed in the default model.

6. MAR01977, EC 1.3.1.22
   H+ + NADPH + testosterone => 5-alpha-dihydrotestosterone + NADP+  (endoplasmic reticulum)
   Genes: SRD5A3 or SRD5A1 or SRD5A2
   Evidence: PMID 2339109, 1944596, 9208814, 17986282, 9536209 Closed in the default model.

7. MAR02015, EC 1.3.1.22
   4-androstene-3,17-dione + H+ + NADPH => 5alpha-androstane-3,17-dione + NADP+  (endoplasmic reticulum)
   Genes: SRD5A3 or SRD5A1 or SRD5A2 Closed in the default model.

8. MAR02017, EC 1.1.1.209, 1.1.1.213, 1.1.1.50
   5alpha-androstane-3,17-dione + H+ + NADH => androsterone + NAD+  (endoplasmic reticulum)
   Genes: AKR1C2 or AKR1C1 or AKR1C3 or AKR1C4 Closed in the default model.

9. MAR02019, EC 1.1.1.209, 1.1.1.213, 1.1.1.50
   5alpha-androstane-3,17-dione + H+ + NADPH => androsterone + NADP+  (endoplasmic reticulum)
   Genes: AKR1C2 or AKR1C1 or AKR1C3 or AKR1C4 Closed in the default model.

10. MAR02020, EC 3.1.6.2
   androsterone sulfate + H2O <=> androsterone + H+ + sulfate  (cytosol)
   Genes: STS
   Evidence: PMID 2969800

11. MAR02025, EC 3.1.6.2
   5-alpha-dihydrotestosterone + H+ + sulfate => 5alpha-dihydrotestosterone-sulfate + H2O  (cytosol)
   Genes: STS
   Evidence: PMID 11886493 Closed in the default model.

12. MAR01944, EC 1.14.99.9
   H+ + NADPH + O2 + pregnenolone => 17alpha-hydroxypregnenolone + H2O + NADP+  (cytosol)
   Genes: CYP17A1
   Evidence: PMID 10406467

13. MAR01958, EC 4.1.2.30
   17alpha-hydroxypregnenolone + 2 H+ + 2 NADPH + O2 => acetaldehyde + dehydroepiandrosterone + 2 H2O + 2 NADP+  (cytosol)
   Genes: CYP17A1
   Evidence: PMID 10406467, 9536209 Closed in the default model.

14. MAR01967, EC 1.1.1.145
   dehydroepiandrosterone + NAD+ => 5-androstene-3,17-dione + H+ + NADH  (cytosol)
   Genes: HSD3B1 or HSD3B2

15. MAR01970, EC 5.3.3.1
   5-androstene-3,17-dione + H+ + NAD+ => 4-androstene-3,17-dione + NADH  (cytosol)
   Genes: HSD3B1 or HSD3B2
   Evidence: PMID 2243100, 9536209

16. MAR01973, EC 1.1.1.62, 1.1.1.64
   4-androstene-3,17-dione + H+ + NADPH => NADP+ + testosterone  (cytosol)
   Genes: HSD17B6 or HSD17B2 or HSD17B1 or HSD17B3 or HSD17B7 or HSD17B12 or AKR1C3 or HSD17B11 or HSD17B8
   Evidence: PMID 2197970, 8547185, 8075637, 9536209, 10049998 Closed in the default model.

17. MAR01976, EC 1.3.1.22
   H+ + NADPH + testosterone => 5-alpha-dihydrotestosterone + NADP+  (cytosol)
   Genes: SRD5A3 or SRD5A1 or SRD5A2
   Evidence: PMID 2339109, 1944596, 9208814, 17986282, 9536209 Closed in the default model.

18. MAR01978, EC 1.1.1.50
   5-alpha-dihydrotestosterone + H+ + NADPH <=> 5alpha-androstane-3alpha,17beta-diol + NADP+  (cytosol)
   Genes: AKR1C4
   Evidence: PMID 11134149, 10487690

19. MAR02014, EC 1.3.1.3, 1.3.99.6
   4-androstene-3,17-dione + H+ + NADPH <=> 5alpha-androstane-3,17-dione + NADP+  (cytosol)
   Genes: AKR1D1

20. MAR02016, EC 1.1.1.209, 1.1.1.213, 1.1.1.50
   5alpha-androstane-3,17-dione + H+ + NADH => androsterone + NAD+  (cytosol)
   Genes: AKR1C2 or AKR1C1 or AKR1C3 or AKR1C4 Closed in the default model.

21. MAR02018, EC 1.1.1.209, 1.1.1.213, 1.1.1.50
   5alpha-androstane-3,17-dione + H+ + NADPH => androsterone + NADP+  (cytosol)
   Genes: AKR1C2 or AKR1C1 or AKR1C3 or AKR1C4 Closed in the default model.

22. MAR01969, EC 2.8.2.4
   dehydroepiandrosterone + PAPS => dehydroepiandrosterone sulfate + H+ + PAP  (cytosol)
   Genes: SULT1E1
   Evidence: PMID 7589785, 10049998 Closed in the default model.

23. MAR01959, EC 1.14.99.-
   17alpha-hydroxypregnenolone + NADPH + O2 => acetate + dehydroepiandrosterone + H2O + NADP+  (cytosol)
   Genes: CYP17A1 or BCO2
   Evidence: PMID 7578007, 10049998, 7578007, 10049998 Closed in the default model.

24. MAR01962, EC 2.8.2.2
   17alpha-hydroxypregnenolone + PAPS => 17alpha-hydroxypregnenolone sulfate + H+ + PAP  (cytosol)
   Genes: SULT2B1
   Evidence: PMID 1606923, 10049998

25. MAR01963, EC 3.1.6.2
   17alpha-hydroxypregnenolone sulfate + H2O => 17alpha-hydroxypregnenolone + H+ + sulfate  (cytosol)
   Genes: STS
   Evidence: PMID 1606923, 10049998 Closed in the default model.

26. MAR01982, EC 1.1.1.145
   17alpha-hydroxypregnenolone + NAD+ => H+ + NADH + pregn-5-ene-3,20-dione-17-ol  (cytosol)
   Genes: HSD3B1 or HSD3B2
   Evidence: PMID 2243100, 2770297, 1944309, 12832414 Closed in the default model.

27. MAR01983, EC 5.3.3.1
   pregn-5-ene-3,20-dione-17-ol => 17alpha-hydroxyprogesterone  (cytosol)
   Genes: HSD3B1 or HSD3B2
   Evidence: PMID 2243100 Closed in the default model.

28. MAR01952, EC 2.8.2.2
   PAPS + pregnenolone => H+ + PAP + pregnenolone sulfate  (cytosol)
   Genes: SULT2B1

29. MAR01953, EC 3.1.6.2
   H2O + pregnenolone sulfate => H+ + pregnenolone + sulfate  (cytosol)
   Genes: STS
   Evidence: PMID 10049998, 1606923 Closed in the default model.

Genes: CYP17A1, SULT2B1, STS, BCO2, HSD3B1, HSD3B2, SULT1E1, HSD17B6, HSD17B2, HSD17B1, HSD17B3, HSD17B7, HSD17B12, AKR1C3, HSD17B11, HSD17B8, SRD5A3, SRD5A1, SRD5A2, AKR1C4, AKR1D1, AKR1C2, AKR1C1